all_models_refined (auz107/DS_Lab): *Fatty Acid Synthesis
Organism: Leishmania major
22 reactions and 22 genes.

reaction | equation | compartment | EC | gene rule | PMID
ACCOACrm: acetyl-CoA carboxylase | Acetyl CoA + ATP + Bicarbonate <-> ADP + H + Malonyl CoA + Phosphate | mitochondrion | 6.4.1.2 | LmjF31.2970 | -
DESAT180_9: stearoyl-CoA desaturase (n-C18:0CoA -> n-C18:1CoA) | H + Nicotinamide adenine dinucleotide phosphate reduced + O2 + Stearyl CoA n C180CoA -> 2 H2O + Nicotinamide adenine dinucleotide phosphate + Oleoyl CoA n C1819CoA | cytosol | - | LmjF24.2250 or LmjF14.0510 | -
DESAT181_12: Oleoyl-CoA desaturase (n-C18:1CoA -> n-C18:2CoA) | H + Nicotinamide adenine dinucleotide phosphate reduced + O2 + Oleoyl CoA n C1819CoA -> 2 H2O + Linoleoyl CoA n C1829 12CoA + Nicotinamide adenine dinucleotide phosphate | cytosol | - | LmjF33.3270 | -
DESAT182_15: linoleoyl-coa desaturase (n-C18:3[9,12,15]CoA forming) | H + Linoleoyl CoA n C1829 12CoA + Nicotinamide adenine dinucleotide phosphate reduced + O2 -> alpha Linoyl CoA n C1839 12 15CoA + 2 H2O + Nicotinamide adenine dinucleotide phosphate | cytosol | - | LmjF10.0010 | -
DESAT182_6: linoleoyl-coa desaturase (n-C18:3[6,9,12]CoA forming) | H + Linoleoyl CoA n C1829 12CoA + Nicotinamide adenine dinucleotide phosphate reduced + O2 -> gamma Linoyl CoA n C1836 9 12CoA + 2 H2O + Nicotinamide adenine dinucleotide phosphate | cytosol | - | LmjF36.6950 | -
DESAT183_6: gamma-linolenoyl-coa desaturase (n-C18:4[6,9,12,15]CoA forming) | gamma Linoyl CoA n C1836 9 12CoA + H + Nicotinamide adenine dinucleotide phosphate reduced + O2 -> 2 H2O + Nicotinamide adenine dinucleotide phosphate + Stearidonoyl CoA n C1846 9 12 15CoA | cytosol | - | LmjF36.6950 | -
FAS204COA: fatty acyl-CoA synthase (n-C18:4CoA -> n-C20:4CoA) | 3 H + Malonyl CoA + 2 Nicotinamide adenine dinucleotide phosphate reduced + Stearidonoyl CoA n C1846 9 12 15CoA -> CO2 + Coenzyme A + 8 11 14 17 Eicosatetranoyl CoA n 2048 11 14 17CoA + H2O + 2 Nicotinamide adenine dinucleotide phosphate | cytosol | - | LmjF32.1160 | -
DESAT204_5: eicosatetranoyl-CoA desaturase (n-C20:5[5,8,11,14,17]CoA forming) | 8 11 14 17 Eicosatetranoyl CoA n 2048 11 14 17CoA + H + Nicotinamide adenine dinucleotide phosphate reduced + O2 -> 5 8 11 14 17 Eicosopentaenoyl CoA n 2055 8 11 14 17CoA + 2 H2O + Nicotinamide adenine dinucleotide phosphate | cytosol | - | LmjF07.1090 | -
FAS225COA: fatty acyl-CoA synthase (n-C20:5CoA -> n-C22:5CoA) | 5 8 11 14 17 Eicosopentaenoyl CoA n 2055 8 11 14 17CoA + 3 H + Malonyl CoA + 2 Nicotinamide adenine dinucleotide phosphate reduced -> CO2 + Coenzyme A + 7 10 13 16 19 Docosopentaenoyl CoA n 2257 10 13 16 19CoA + H2O + 2 Nicotinamide adenine dinucleotide phosphate | cytosol | - | LmjF05.1170 | -
FAS203COA: fatty acyl-CoA synthase (n-C18:3CoA -> n-C20:3CoA) | gamma Linoyl CoA n C1836 9 12CoA + 3 H + Malonyl CoA + 2 Nicotinamide adenine dinucleotide phosphate reduced -> CO2 + Coenzyme A + 8 11 14 Eicosatrienoyl CoA n 2038 11 14CoA + H2O + 2 Nicotinamide adenine dinucleotide phosphate | cytosol | - | LmjF32.1160 | -
DESAT203_5: eicosatrienoyl-CoA desaturase (n-C20:4[5,8,11,14]CoA forming) | 8 11 14 Eicosatrienoyl CoA n 2038 11 14CoA + H + Nicotinamide adenine dinucleotide phosphate reduced + O2 -> Arachidonyl CoA C204 CoA + 2 H2O + Nicotinamide adenine dinucleotide phosphate | cytosol | - | LmjF07.1090 | -
FAS224COA: fatty acyl-CoA synthase (n-C20:4CoA -> n-C22:4CoA) | Arachidonyl CoA C204 CoA + 3 H + Malonyl CoA + 2 Nicotinamide adenine dinucleotide phosphate reduced -> CO2 + Coenzyme A + 7 10 13 16 Docosotetranoyl CoA n 2247 10 13 16CoA + H2O + 2 Nicotinamide adenine dinucleotide phosphate | cytosol | - | LmjF05.1170 | -
DESAT224_4: docosotetranoyl-coa desaturase (n-C22:5[4,7,10,13,16]CoA forming) | 7 10 13 16 Docosotetranoyl CoA n 2247 10 13 16CoA + H + Nicotinamide adenine dinucleotide phosphate reduced + O2 -> 4 7 10 13 16 Docosopentaenoyl CoA n 2254 7 10 13 16CoA + 2 H2O + Nicotinamide adenine dinucleotide phosphate | cytosol | - | LmjF14.1340 | -
DESAT225_4: docosopentaenoyl-coa desaturase (n-C22:6[4,7,10,13,16,19]CoA forming) | 4 7 10 13 16 Docosopentaenoyl CoA n 2254 7 10 13 16CoA + H + Nicotinamide adenine dinucleotide phosphate reduced + O2 -> Docosohexaenoyl CoA n 2264 7 10 13 16 19CoA + 2 H2O + Nicotinamide adenine dinucleotide phosphate | cytosol | - | LmjF14.1340 | -
FAS224COAr: fatty acyl-CoA desaturase (n-C20:4CoA -> n-C22:4CoA) | Arachidonyl CoA C204 CoA + 3 H + Malonyl CoA + 2 Nicotinamide adenine dinucleotide phosphate reduced -> CO2 + Coenzyme A + 7 10 13 16 Docosotetranoyl CoA n 2247 10 13 16CoA + H2O + 2 Nicotinamide adenine dinucleotide phosphate | endoplasmic reticulum | - | LmjF14.0710 or LmjF14.0740 or LmjF14.0720 or LmjF14.0730 | -
FAS60COAr: fatty acyl-CoA synthase (n-C6:0CoA), lumped reaction | Butanoyl CoA + 3 H + Malonyl CoA + 2 Nicotinamide adenine dinucleotide phosphate reduced -> CO2 + Coenzyme A + H2O + Hexanoyl CoA + 2 Nicotinamide adenine dinucleotide phosphate | endoplasmic reticulum | - | LmjF14.0640 or LmjF14.0660 or LmjF14.0650 | -
FAS80COAr: fatty acyl-CoA synthase (n-C8:0CoA), lumped reaction | 3 H + Hexanoyl CoA + Malonyl CoA + 2 Nicotinamide adenine dinucleotide phosphate reduced -> CO2 + Coenzyme A + H2O + 2 Nicotinamide adenine dinucleotide phosphate + Octanoyl CoA | endoplasmic reticulum | - | LmjF14.0640 or LmjF14.0660 or LmjF14.0650 | -
FAS100COAr: fatty acyl-CoA synthase (n-C10:0CoA) | 3 H + Malonyl CoA + 2 Nicotinamide adenine dinucleotide phosphate reduced + Octanoyl CoA -> CO2 + Coenzyme A + Decanoyl CoA + H2O + 2 Nicotinamide adenine dinucleotide phosphate | endoplasmic reticulum | - | LmjF14.0650 or LmjF14.0640 or LmjF14.0660 | -
FAS120COAr: fatty-acyl-CoA synthase (n-C12:0CoA) | Decanoyl CoA + 3 H + Malonyl CoA + 2 Nicotinamide adenine dinucleotide phosphate reduced -> CO2 + Coenzyme A + Dodecanoyl CoA n C120CoA + H2O + 2 Nicotinamide adenine dinucleotide phosphate | endoplasmic reticulum | - | LmjF14.0670 | -
FAS140COAr: fatty-acyl-CoA synthase (n-C14:0CoA) | Dodecanoyl CoA n C120CoA + 3 H + Malonyl CoA + 2 Nicotinamide adenine dinucleotide phosphate reduced -> CO2 + Coenzyme A + H2O + 2 Nicotinamide adenine dinucleotide phosphate + Tetradecanoyl CoA n C140CoA | endoplasmic reticulum | - | LmjF14.0670 | -
FAS160COAr: fatty-acyl-CoA synthase (n-C16:0CoA) | 3 H + Malonyl CoA + 2 Nicotinamide adenine dinucleotide phosphate reduced + Tetradecanoyl CoA n C140CoA -> CO2 + Coenzyme A + H2O + 2 Nicotinamide adenine dinucleotide phosphate + Palmitoyl CoA n C160CoA | endoplasmic reticulum | - | LmjF14.0690 or LmjF14.0680 or LmjF14.0705 or LmjF14.0700 | -
FAS180COAr: fatty-acyl-CoA synthase (n-C18:0CoA) | 3 H + Malonyl CoA + 2 Nicotinamide adenine dinucleotide phosphate reduced + Palmitoyl CoA n C160CoA -> CO2 + Coenzyme A + H2O + 2 Nicotinamide adenine dinucleotide phosphate + Stearyl CoA n C180CoA | endoplasmic reticulum | - | LmjF14.0690 or LmjF14.0700 or LmjF14.0680 or LmjF14.0705 | -